Valine, leucine, and isoleucine metabolism in Homo sapiens
Subsystem of SR (SysBioChalmers/EnzymeConstrained_humanModels), a genome-scale metabolic model of Homo sapiens. It holds 41 reactions and 37 genes.

1. HMR_3747, EC 2.6.1.42
   AKG + valine → 3-methyl-2-oxobutyrate + glutamate  (cytosol)
   Genes: BCAT1

2. Formation of 2-Hydroxy-Isovalerate (2HIVc), EC 1.1.1.27
   3-methyl-2-oxobutyrate + H+ + NADH ⇌ NAD+ + 2-Hydroxy-Isovalerate  (cytosol)
   Genes: (LDHB and LDHA) or LDHB or LDHA or UEVLD
   Evidence: PMID 1429566

3. HMR_3777, EC 2.6.1.42
   AKG + isoleucine → 2-oxo-3-methylvalerate + glutamate  (cytosol)
   Genes: BCAT1

4. Formation of 2-Hydroxy-3-Methyl-Valerate (2H3MVc), EC 1.1.1.27
   2-oxo-3-methylvalerate + H+ + NADH ⇌ NAD+ + 2-Hydroxy-3-Methyl-Valerate  (cytosol)
   Genes: (LDHB and LDHA) or LDHB or LDHA or UEVLD
   Evidence: PMID 1429566

5. HMR_4797, EC 1.2.1.3
   2-methyl-3-oxopropanoate + H2O + NAD+ → 2 H+ + methylmalonate + NADH  (cytosol)
   Genes: ALDH3A2 or ALDH1B1 or ALDH9A1
   Evidence: PMID 10947204, 10989432, 1527093, 16683190, 8120000, 8155713, 8634152, 9787093

6. HMR_6923, EC 2.6.1.42, 2.6.1.6
   AKG + leucine → 4-methyl-2-oxopentanoate + glutamate  (cytosol)
   Genes: BCAT1

7. HMR_3769, EC 1.3.8.4
   3-methylcrotonyl-CoA + ubiquinol ⇌ isovaleryl-CoA + ubiquinone  (mitochondria)
   Genes: IVD
   Evidence: PMID 3597357, 9214289

8. HMR_3773, EC 6.4.1.4
   3-methylcrotonyl-CoA + ATP + HCO3- → 3-methylglutaconyl-CoA + ADP + H+ + Pi  (mitochondria)
   Genes: MCCC1 and MCCC2
   Evidence: PMID 11401427

9. HMR_3775, EC 4.2.1.18
   3-methylglutaconyl-CoA + H2O ⇌ HMG-CoA  (mitochondria)
   Genes: AUH
   Evidence: PMID 3071703

10. HMR_3790, EC 1.2.3.1
   2-methyl-3-oxopropanoate + H2O + O2 → H+ + H2O2 + methylmalonate  (cytosol)
   Genes: AOX1
   Evidence: PMID 11569919, 16143537

11. HMR_3206, EC 2.3.1.16
   2-methylacetoacetyl-CoA + CoA → acetyl-CoA + propanoyl-CoA  (mitochondria)
   Genes: HADHA and HADHB and ACAA2
   Evidence: PMID 10064897, 1121274, 15043762, 2575092, 6378901, 7958339

12. HMR_3208, EC 6.4.1.3
   ATP + HCO3- + propanoyl-CoA → ADP + H+ + methylmalonyl-CoA + Pi  (mitochondria)
   Genes: PCCB and PCCA
   Evidence: PMID 2740237, 6765947

13. HMR_3213, EC 5.1.99.1
   methylmalonyl-CoA → (R)-methylmalonyl-CoA  (mitochondria)
   Genes: MCEE
   Evidence: PMID 11481338, 2862845, 3071715, 13934211

14. HMR_3215, EC 5.4.99.2
   (R)-methylmalonyl-CoA → succinyl-CoA  (mitochondria)
   Genes: MMUT
   Evidence: PMID 2453061, 6124211, 9285782

15. HMR_3211, EC 1.3.8.7
   propanoyl-CoA + ubiquinone → acrylyl-CoA + ubiquinol  (mitochondria)
   Genes: ACADM
   Evidence: PMID 10502673, 3597357, 4062874

16. HMR_3796, EC 6.2.1.1, 6.2.1.17
   AMP + H+ + propanoyl-CoA ⇌ CoA + propinol adenylate  (mitochondria)
   Genes: ACSS2 or ACSS1
   Evidence: PMID 10843999, 1924964, 2009071, 2884217, 7341659

17. HMR_3744, EC 2.6.1.42
   AKG + valine → 3-methyl-2-oxobutyrate + glutamate  (mitochondria)
   Genes: BCAT2
   Evidence: PMID 12234469, 12504794, 8938168, 9681479, 974100

18. HMR_3748, EC 1.2.1.25
   3-methyl-2-oxobutyrate + CoA + NAD+ → CO2 + isobutyryl-CoA + NADH  (mitochondria)
   Genes: BCKDHB and TMEM91 and BCKDHA

19. HMR_6417, EC 2.3.1.168
   CoA + S-(2-methylpropanoyl)-dihydrolipoamide ⇌ dihydrolipoamide + isobutyryl-CoA  (mitochondria)
   Genes: DBT
   Evidence: PMID 9665099, 2699399

20. HMR_3751, EC 1.3.8.1, 1.3.99.12
   isobutyryl-CoA + ubiquinone → methacrylyl-CoA + ubiquinol  (mitochondria)
   Genes: ACADS or ACADSB
   Evidence: PMID 12855692, 6401712, 6874697, 3597357

21. HMR_3753, EC 4.2.1.17
   H2O + methacrylyl-CoA → 3-hydroxyisobutyryl-CoA  (mitochondria)
   Genes: HADHA and EHHADH and ECHS1
   Evidence: PMID 10671535, 12467702

22. HMR_3755, EC 3.1.2.4
   3-hydroxyisobutyryl-CoA + H2O → 3-hydroxyisobutyrate + CoA + H+  (mitochondria)
   Genes: HIBCH
   Evidence: PMID 11580916, 8188708

23. HMR_3757, EC 1.1.1.31, 1.1.1.35
   3-hydroxyisobutyrate + NAD+ → 2-methyl-3-oxopropanoate + H+ + NADH  (mitochondria)
   Genes: HSD17B10 or HIBADH or HADH
   Evidence: PMID 10329704, 10989433, 16466957, 16794601, 6773478, 8313870, 8687463

24. HMR_3761, EC 1.2.1.18
   2-methyl-3-oxopropanoate + CoA + NAD+ → (R)-methylmalonyl-CoA + H+ + NADH  (mitochondria)
   Genes: ALDH6A1
   Evidence: PMID 10989432, 2768248

25. HMR_3795, EC 1.2.1.27
   2-methyl-3-oxopropanoate + CoA + NAD+ → CO2 + NADH + propanoyl-CoA  (mitochondria)
   Genes: ALDH6A1
   Evidence: PMID 10989432, 1527093, 2768248, 8120000

26. HMR_8088, EC 2.6.1.22
   2-methyl-3-oxopropanoate + glutamate ⇌ AKG + L-3-amino-isobutanoate  (mitochondria)
   Genes: ABAT

27. HMR_3778, EC 2.6.1.42
   AKG + isoleucine → 2-oxo-3-methylvalerate + glutamate  (mitochondria)
   Genes: BCAT2
   Evidence: PMID 12234469, 12504794, 8938168, 9681479, 974100

28. HMR_6419, EC 1.2.4.4
   2-oxo-3-methylvalerate + H+ + lipoamide → CO2 + S-(2-methylbutanoyl)-dihydrolipoamide  (mitochondria)
   Genes: BCKDHB and TMEM91 and BCKDHA
   Evidence: PMID 11839747, 12387880, 15576032

29. HMR_6420, EC 2.3.1.168
   CoA + S-(2-methylbutanoyl)-dihydrolipoamide → 2-methylbutyryl-CoA + dihydrolipoamide  (mitochondria)
   Genes: DBT
   Evidence: PMID 1943690

30. HMR_3783, EC 1.3.8.1, 1.3.99.12
   2-methylbutyryl-CoA + ubiquinone ⇌ tiglyl-CoA + ubiquinol  (mitochondria)
   Genes: ACADS or ACADSB
   Evidence: PMID 6401712

31. HMR_3785, EC 4.2.1.17
   H2O + tiglyl-CoA → (S)-3-hydroxy-2-methylbutyryl-CoA  (mitochondria)
   Genes: HADHA and EHHADH and ECHS1
   Evidence: PMID 10671535, 12467702

32. HMR_3823, EC 1.1.1.178, 1.1.1.35
   (S)-3-hydroxy-2-methylbutyryl-CoA + NAD+ ⇌ 2-methylacetoacetyl-CoA + H+ + NADH  (mitochondria)
   Genes: HSD17B10 or HADH
   Evidence: PMID 10329704, 7639524, 8687463

33. HMR_3780, EC 1.2.1.25
   2-oxo-3-methylvalerate + CoA + NAD+ → 2-methylbutyryl-CoA + CO2 + NADH  (mitochondria)
   Genes: BCKDHB and TMEM91 and BCKDHA

34. HMR_3792, EC 2.6.1.22, 2.6.1.40
   2-methyl-3-oxopropanoate + glutamate ⇌ AKG + D-3-amino-isobutanoate  (mitochondria)
   Genes: ABAT
   Evidence: PMID 5773299

35. HMR_3765, EC 2.6.1.42, 2.6.1.6
   AKG + leucine → 4-methyl-2-oxopentanoate + glutamate  (mitochondria)
   Genes: BCAT2
   Evidence: PMID 12234469, 12504794, 8938168, 9681479, 974100

36. HMR_6421, EC 1.2.4.4
   4-methyl-2-oxopentanoate + H+ + lipoamide → CO2 + S-(3-methylbutanoyl)-dihydrolipoamide  (mitochondria)
   Genes: BCKDHB and TMEM91 and BCKDHA
   Evidence: PMID 11839747, 12387880, 15576032

37. HMR_6422, EC 2.3.1.168
   CoA + S-(3-methylbutanoyl)-dihydrolipoamide → dihydrolipoamide + isovaleryl-CoA  (mitochondria)
   Genes: DBT
   Evidence: PMID 1943690

38. HMR_3767, EC 1.2.1.25
   4-methyl-2-oxopentanoate + CoA + NAD+ → CO2 + isovaleryl-CoA + NADH  (mitochondria)
   Genes: BCKDHB and TMEM91 and BCKDHA

39. HMR_3759, EC 1.2.1.3, 1.2.3.1
   2-methyl-3-oxopropanoate + H2O + NAD+ → 2 H+ + methylmalonate + NADH  (mitochondria)
   Genes: ALDH3A2 or ALDH1B1 or AOX1 or ALDH9A1
   Evidence: PMID 10947204, 10989432, 1527093, 16683190, 8120000, 8155713, 8634152, 9787093

40. HMR_3763, EC 3.1.2.17, 1.2.1.18
   CoA + H+ + methylmalonate → (R)-methylmalonyl-CoA + H2O  (mitochondria)
   Genes: ALDH6A1
   Evidence: PMID 3071714, 6885824

41. HMR_6416, EC 1.2.4.4
   3-methyl-2-oxobutyrate + H+ + lipoamide → CO2 + S-(2-methylpropanoyl)-dihydrolipoamide  (mitochondria)
   Genes: BCKDHB and TMEM91 and BCKDHA
   Evidence: PMID 11839747, 12387880, 15576032

Genes: HADHA, HADHB, ACAA2, PCCB, PCCA, ACADM, MCEE, MMUT, BCAT1, BCAT2, HSD17B10, HIBADH, HADH, ALDH6A1, ALDH3A2, ALDH1B1, ALDH9A1, DBT, BCKDHB, TMEM91, BCKDHA, ABAT, ACADS, ACADSB, EHHADH, ECHS1, HIBCH, AOX1, IVD, MCCC1, MCCC2, AUH, ACSS2, ACSS1, LDHB, LDHA, UEVLD